A KEGG organism pathway
Organism: Bacillus amyloliquefaciens TA208 (Prokaryotes > Bacteria > Bacilli > Bacillus)
Projected from a reference pathway through KEGG orthologs, so not all of it need apply to this organism.

[Reactions]
Succinate + Quinone => Fumarate + Hydroquinone. Quinone + Succinate <=> Hydroquinone + Fumarate (R02164, EC 1.3.5.1). Catalysed by succinate dehydrogenase flavoprotein subunit: sdhA (BAMTA208_13970); succinate dehydrogenase iron-sulfur subunit: sdhB (BAMTA208_13965); succinate dehydrogenase cytochrome b subunit: sdhC (BAMTA208_13975).

[Other genes on the map]
yumB (BAMTA208_15950): NAD-disulfide oxidoreductase [K03885; EC 1.6.5.9]
ndh (BAMTA208_10995): NADH dehydrogenase (Menaquinone 7 & no proton) [K03885; EC 1.6.5.9]
yutJ (BAMTA208_16305): NADH dehydrogenase [K03885; EC 1.6.5.9]
qcrA (BAMTA208_05685): menaquinol:cytochrome c oxidoreductase (iron-sulfur subunit) [K03886; EC 7.1.1.8]
qcrB (BAMTA208_05690): cytochrome b6 [K03887; EC 7.1.1.8]
qcrC (BAMTA208_05695): menaquinol:cytochrome c oxidoreductase (cytochrome cc subunit) [K03888; EC 7.1.1.8]
ctaB (BAMTA208_09715): protoheme IX farnesyltransferase [K02257; EC 2.5.1.141]
ctaF (BAMTA208_09695): cytochrome c oxidase, subunit IVB [K02277; EC 7.1.1.9]
ctaE (BAMTA208_09700): cytochrome c oxidase, subunit III [K02276; EC 7.1.1.9]
ctaD (BAMTA208_09705): cytochrome c oxidase, subunit I [K02274; EC 7.1.1.9]
ctaC (BAMTA208_09710): cytochrome c oxidase subunit 2 [K02275; EC 7.1.1.9]
ctaA (BAMTA208_09720): heme-A synthase [K02259; EC 1.17.99.9]
qoxD (BAMTA208_19315): cytochrome aa3-600 quinol oxidase (subunit IV) [K02829; EC 7.1.1.5]
qoxC (BAMTA208_19320): cytochrome aa3-600 quinol oxidase (subunit III) [K02828; EC 7.1.1.5]
qoxB (BAMTA208_19325): cytochrome o ubiquinol oxidase subunit I [K02827; EC 7.1.1.5]
qoxA (BAMTA208_19330): cytochrome aa3-600 quinol oxidase (subunit II) [K02826; EC 7.1.1.5]
cydA (BAMTA208_19635): cytochrome d ubiquinol oxidase subunit I [K00425; EC 7.1.1.7]
ythA (BAMTA208_15050): cytochrome d ubiquinol oxidase, subunit I [K00425; EC 7.1.1.7]
cydB (BAMTA208_19630): cytochrome d ubiquinol oxidase, subunit II [K00426; EC 7.1.1.7]
ythB (BAMTA208_15055): cytochrome d ubiquinol oxidase subunit II [K00426; EC 7.1.1.7]
atpA (BAMTA208_18655): F0F1 ATP synthase subunit alpha [K02111; EC 7.1.2.2, 7.2.2.1]
atpD (BAMTA208_18645): F0F1 ATP synthase subunit beta [K02112; EC 7.1.2.2, 7.2.2.1]
atpG (BAMTA208_18650): F0F1 ATP synthase subunit gamma [K02115]
atpH (BAMTA208_18660): F0F1 ATP synthase subunit delta [K02113]
atpC (BAMTA208_18640): F0F1 ATP synthase subunit epsilon [K02114]
atpB (BAMTA208_18675): F0F1 ATP synthase subunit A [K02108]
atpF (BAMTA208_18665): F0F1 ATP synthase subunit B [K02109]
atpE (BAMTA208_18670): F0F1 ATP synthase subunit C [K02110]
ppaC (BAMTA208_20455): putative manganese-dependent inorganic pyrophosphatase [K15986; EC 3.6.1.1]
ppaX (BAMTA208_17725): pyrophosphatase PpaX [K06019; EC 3.6.1.1]

Name of this pathway: Oxidative phosphorylation - Bacillus amyloliquefaciens TA208
KEGG pathway baz00190
Class: Metabolism > Energy metabolism

[Modules complete in this genome]
Cytochrome bc1 complex respiratory unit (M00151)
Cytochrome c oxidase, prokaryotes (M00155)
Cytochrome aa3-600 menaquinol oxidase (M00416)
F-type ATPase, prokaryotes and chloroplasts (M00157)
